One subsystem of lane122s000603_bin.1.o (franciscozorrilla/soil_auxo), a genome-scale metabolic model of an organism or community that the file does not name: 4 reactions.
The model file names no subsystems; reactions are grouped by the subsystem or pathway that their identifiers have in BiGG, VMH, KEGG or MetaCyc, so a group may be only a fragment of its pathway.

1. FMN dependent monooxygenase  hexanesulfonate
   Flavin mononucleotide reduced C17H21N4O9P + Hexanesulfonate + O2 -> FMN C17H19N4O9P + H2O + H+ + Hexanal + Sulfite  (cytosol)
   MetaNetX MNXR99490

2. Sulfite reductase  NADPH2, EC 1.8.1.2
   3 H2O + Hydrogen sulfide + 3 NADP+ <-> 5 H+ + 3 NADPH + Sulfite  (cytosol)
   Rhea 13801, 13802; KEGG R00858; MetaNetX MNXR104650

3. FMN dependent monooxygenase  taurine
   Flavin mononucleotide reduced C17H21N4O9P + O2 + Taurine -> Aminoacetaldehyde C2H5NO + FMN C17H19N4O9P + H2O + H+ + Sulfite  (cytosol)
   MetaNetX MNXR99492

4. FmnRD dependent monooxygenase  methanesulfonate
   Flavin mononucleotide reduced C17H21N4O9P + Methanesulfonate + O2 -> Formaldehyde + FMN C17H19N4O9P + H2O + H+ + Sulfite  (cytosol)
   MetaNetX MNXR99497

Subsystem: Phosphate and sulfur